Path2Models BMID000000141947: Lysine biosynthesis
Organism: Nocardiopsis dassonvillei (strain ATCC 23218 / DSM 43111 / IMRU 509 / JCM 7437 / NCTC 10488)
15 reactions and 18 genes.
The model assigns no subsystems; reactions are grouped by the KEGG pathway of their KEGG reaction, so a group may be only a fragment of its pathway. Arrows are two-way because the pipeline did not curate directions.

1. ATP:L-aspartate 4-phosphotransferase (MNXR861_i), EC 2.7.2.4
   ATP + L-aspartate(1-) <-> 4-phosphonato-L-aspartic acid(2-) + ADP  (intracellular)
   Genes: Ndas_4813

2. L-Aspartate-4-semialdehyde:NADP+ oxidoreductase (phosphorylating) (MNXR832_i), EC 1.2.1.11
   H(+) + 4-phosphonato-L-aspartic acid(2-) + NADPH <-> L-aspartate 4-semialdehyde + NADP(+) + phosphate  (intracellular)
   Genes: Ndas_4812

3. L-Homoserine:NAD+ oxidoreductase (MNXR3044_i), EC 1.1.1.3
   H(+) + NADH(2-) + L-aspartate 4-semialdehyde <-> L-homoserine zwitterion + NAD(+)  (intracellular)
   Genes: Ndas_0318

4. L-homoserine:NADP+ oxidoreductase (MNXR3045_i), EC 1.1.1.3
   H(+) + L-aspartate 4-semialdehyde + NADPH <-> L-homoserine zwitterion + NADP(+)  (intracellular)
   Genes: Ndas_0318

5. 2,3,4,5-Tetrahydrodipicolinate:NADP+ oxidoreductase (MNXR1556_i), EC 1.3.1.26
   H(+) + NADPH + (S)-2,3-dihydrodipicolinate <-> (S)-2,3,4,5-tetrahydrodipicolinate(2-) + NADP(+)  (intracellular)
   Genes: Ndas_0641

6. 2,3,4,5-Tetrahydrodipicolinate:NAD+ oxidoreductase (MNXR15595_i), EC 1.3.1.26
   H(+) + NADH(2-) + (S)-2,3-dihydrodipicolinate <-> (S)-2,3,4,5-tetrahydrodipicolinate(2-) + NAD(+)  (intracellular)
   Genes: Ndas_0641

7. Succinyl-CoA:2,3,4,5-tetrahydropyridine-2,6-dicarboxylate N-succinyltransferase (MNXR5036_i), EC 2.3.1.117
   H2O + (S)-2,3,4,5-tetrahydrodipicolinate(2-) + succinyl-CoA(5-) <-> CoA + L-2-succinylamino-6-oxoheptanedioate(3-)  (intracellular)
   Genes: Ndas_3900

8. N-Succinyl-L-2,6-diaminoheptanedioate:2-oxoglutarate amino-transferase (MNXR32377_i), EC 2.6.1.17
   L-2-succinylamino-6-oxoheptanedioate(3-) + L-glutamate <-> N-(3-carboxylatopropionyl)-LL-2,6-diaminopimelate(2-) + 2-oxoglutarate  (intracellular)
   Genes: Ndas_0243

9. N-Succinyl-LL-2,6-diaminoheptanedioate amidohydrolase (MNXR4792_i), EC 3.5.1.18
   succinate(2-) + (2S,6S)-2,6-diaminopimelic acid dizwitterion <-> N-(3-carboxylatopropionyl)-LL-2,6-diaminopimelate(2-) + H2O  (intracellular)
   Genes: Ndas_3899

10. L-aspartate-4-semialdehyde hydro-lyase [adding pyruvate and cyclizing; (2S,4S)-4-hydroxy-2,3,4,5-tetrahydrodipicolinate-forming] (MNXR61396_i), EC 4.3.3.-, 4.3.3.7
   pyruvate + L-aspartate 4-semialdehyde <-> H(+) + H2O + (4S)-4-hydroxy-2,3,4,5-tetrahydro-(2S)-dipicolinate  (intracellular)
   Genes: Ndas_0646 or Ndas_1901

11. UDP-N-acetylmuramoyl-L-alanyl-D-glutamyl-meso-2,6-diaminoheptanedioate:D-alanyl-D-alanine ligase(ADP-forming) (MNXR5251_i), EC 6.3.2.10, 6.3.2.15
   H(+) + UDP-N-acetylmuramoyl-L-alanyl-D-glutamyl-6-carboxy-L-lysyl-D-alanyl-D-alanine + ADP + phosphate <-> UDP-N-acetylmuramoyl-L-alanyl-D-gamma-glutamyl-meso-2,6-diaminoheptanedioate(4-) + ATP + D-alanyl-D-alanine  (intracellular)
   Genes: Ndas_0893 or Ndas_1323 or Ndas_1793

12. UDP-N-acetylmuramoyl-L-alanyl-D-glutamate:(L)-meso-2,6-diaminoheptanedioate gamma-ligase (ADP-forming) (MNXR5186_i), EC 6.3.2.13
   H(+) + UDP-N-acetylmuramoyl-L-alanyl-D-gamma-glutamyl-meso-2,6-diaminoheptanedioate(4-) + ADP + phosphate <-> ATP + meso-2,6-diaminopimelic acid dizwitterion + UDP-N-acetylmuramoyl-L-alanyl-D-glutamate(4-)  (intracellular)
   Genes: Ndas_0892 or Ndas_2979

13. LL-2,6-Diaminoheptanedioate 2-epimerase (MNXR1432_i), EC 5.1.1.7
   (2S,6S)-2,6-diaminopimelic acid dizwitterion <-> meso-2,6-diaminopimelic acid dizwitterion  (intracellular)
   Genes: Ndas_0677

14. meso-2,6-diaminoheptanedioate carboxy-lyase (L-lysine-forming) (MNXR1430_i), EC 4.1.1.20
   H(+) + meso-2,6-diaminopimelic acid dizwitterion <-> CO(2) + L-lysinium(1+)  (intracellular)
   Genes: Ndas_0317

15. 2-Hydroxybutane-1,2,4-tricarboxylate hydro-lyase (MNXR3441_i), EC 4.2.1.114, 4.2.1.36, 4.2.1.79
   H2O + but-1-ene-1,2,4-tricarboxylate <-> (2R)-homocitrate  (intracellular)
   Genes: Ndas_2866 or Ndas_4932

Genes: Ndas_4813, Ndas_4812, Ndas_0318, Ndas_0893, Ndas_1323, Ndas_1793, Ndas_0646, Ndas_1901, Ndas_0641, Ndas_3900, Ndas_0243, Ndas_3899, Ndas_0677, Ndas_0317, Ndas_0892, Ndas_2979, Ndas_2866, Ndas_4932